Cardiolipin Biosynthesis CL(15:0/i-17:0/i-19:0/i-22:0) (SMP0223296)

Organism: Homo sapiens
Category: Metabolite Pathway / Metabolic

Description
Cardiolipin (CL) is an important component of the inner mitochondrial membrane where it constitutes about 20% of the total lipid composition. It is essential for the optimal function of numerous enzymes that are involved in mitochondrial energy metabolism (Wikipedia). Cardiolipin biosynthesis occurs mainly in the mitochondria, but there also exists an alternative synthesis route for CDP-diacylglycerol that takes place in the endoplasmic reticulum. This second route may supplement this pathway. All membrane-localized enzymes are coloured dark green in the image. First, dihydroxyacetone phosphate (or glycerone phosphate) from glycolysis is used by the cytosolic enzyme glycerol-3-phosphate dehydrogenase [NAD(+)] to synthesize sn-glycerol 3-phosphate. Second, the mitochondrial outer membrane enzyme glycerol-3-phosphate acyltransferase esterifies an acyl-group to the sn-1 position of sn-glycerol 3-phosphate to form 1-acyl-sn-glycerol 3-phosphate (lysophosphatidic acid or LPA). Third, the enzyme 1-acyl-sn-glycerol-3-phosphate acyltransferase converts LPA into phosphatidic acid (PA or 1,2-diacyl-sn-glycerol 3-phosphate) by esterifying an acyl-group to the sn-2 position of the glycerol backbone. PA is then transferred to the inner mitochondrial membrane to continue cardiolipin synthesis. Fourth, magnesium-dependent phosphatidate cytidylyltransferase catalyzes the conversion of PA into CDP-diacylglycerol. Fifth, CDP-diacylglycerol--glycerol-3-phosphate 3-phosphatidyltransferase synthesizes phosphatidylglycerophosphate (PGP). Sixth, phosphatidylglycerophosphatase and protein-tyrosine phosphatase dephosphorylates PGP to form phosphatidylglycerol (PG). Last, cardiolipin synthase catalyzes the synthesis of cardiolipin by transferring a phosphatidyl group from a second CDP-diacylglycerol to PG. It requires a divalent metal cation cofactor.

Reactions among these elements
1. Dihydroxyacetone phosphate + NADH => Glycerol 3-phosphate + NAD; catalyst: Glycerol-3-phosphate dehydrogenase [NAD(+)], cytoplasmic (GPD1)
2. CDP-DG(15:0/15:0) + Glycerol 3-phosphate => PGP(15:0/15:0) + Cytidine monophosphate; catalyst: CDP-diacylglycerol--glycerol-3-phosphate 3-phosphatidyltransferase, mitochondrial

Proteins
Glycerol-3-phosphate dehydrogenase [NAD(+)], cytoplasmic (GPD1, P21695); 1-Acyl-sn-glycerol-3-phosphate acyltransferase epsilon (AGPAT5, Q9NUQ2); Phosphatidate cytidylyltransferase 2 (CDS2, O95674); CDP-diacylglycerol--glycerol-3-phosphate 3-phosphatidyltransferase, mitochondrial (PGS1, Q32NB8); Phosphatidylglycerophosphatase and protein-tyrosine phosphatase 1 (PTPMT1, Q8WUK0); Cardiolipin synthase (CRLS1, Q9UJA2); Glycerol-3-phosphate acyltransferase

Genes in the diagram
GPAM

Metabolites
CDP-DG(15:0/15:0); Coenzyme A; Cytidine monophosphate; Cytidine triphosphate; Dihydroxyacetone phosphate; Glycerol 3-phosphate; Hydrogen Ion; LysoPA(15:0/0:0); NAD; NADH; Oleoyl-CoA; PA(15:0/15:0); PG(16:0/16:0); PGP(15:0/15:0); Phosphate; Pyrophosphate; Tetradecanoyl-CoA ; Water

References
PMID 16678169, PMID 21173190, PMID 22409430, PMID 16460752, PMID 24549054, PMID 7772607, PMID 14702039, PMID 17974005